SRR9219885.asm1 (Gibbons-Lab/2021_microbiome_course_data): Glycerophospholipid metabolism (part 1 of 2)
Organism: an organism or community that the file does not name
161 reactions and 29 genes.
The model file names no subsystems; reactions are grouped by the subsystem or pathway that their identifiers have in BiGG, VMH, KEGG or MetaCyc, so a group may be only a fragment of its pathway.

1. 2 acyl acyl carrier protein glycerophospho glycerol acyltransferase  n C160 (2AACLPGT161)
   2-Acyl-sn-glycero-3-phosphoglycerol (n-C16:1) + Cis-hexadec-9-enoyl-[acyl-carrier protein] (n-C16:1) => Acyl carrier protein + Phosphatidylglycerol (dihexadec-9-enoyl, n-C16:1)  (cytosol)
   Genes: k141_255_38

2. 2 acyl acyl carrier protein glycerophospho glycerol acyltransferase  n C160 (2AACLPPEAT161)
   2-Acyl-sn-glycero-3-phosphoethanolamine (n-C16:1) + Cis-hexadec-9-enoyl-[acyl-carrier protein] (n-C16:1) => Acyl carrier protein + Phosphatidylethanolamine (dihexadec-9enoyl, n-C16:1)  (cytosol)
   Genes: k141_255_38

3. 2-acyl-glycerophospho-ethanolamine acyltransferase (n-C14:0) (2AGPEAT140)
   2-Acyl-sn-glycero-3-phosphoethanolamine (n-C14:0) + ATP + Tetradecanoate (n-C14:0) => AMP + Phosphatidylethanolamine (ditetradecanoyl, n-C14:0) + Diphosphate  (cytosol)
   Genes: k141_255_37

4. 2-acyl-glycerophospho-ethanolamine acyltransferase (n-C16:0) (2AGPEAT160), EC 2.3.1.40
   2-Acyl-sn-glycero-3-phosphoethanolamine (n-C16:0) + ATP + Hexadecanoate (n-C16:0) => AMP + Phosphatidylethanolamine (dihexadecanoyl, n-C16:0) + Diphosphate  (cytosol)
   Genes: k141_255_37

5. 2-acyl-glycerophospho-ethanolamine acyltransferase (n-C18:0) (2AGPEAT180), EC 2.3.1.40
   2-Acyl-sn-glycero-3-phosphoethanolamine (n-C18:0) + ATP + Octadecanoate (n-C18:0) => AMP + Phosphatidylethanolamine (dioctadecanoyl, n-C18:0) + Diphosphate  (cytosol)
   Genes: k141_255_37

6. 2-acyl-glycerophospho-ethanolamine acyltransferase (n-C18:1) (2AGPEAT181)
   2-Acyl-sn-glycero-3-phosphoethanolamine (n-C18:1) + ATP + Octadecenoate (n-C18:1) => AMP + Phosphatidylethanolamine (dioctadec-11-enoyl, n-C18:1) + Diphosphate  (cytosol)
   Genes: k141_255_37

7. 2-acyl-glycerophospho-glycerol acyltransferase (n-C14:0) (2AGPGAT140)
   2-Acyl-sn-glycero-3-phosphoglycerol (n-C14:0) + ATP + Tetradecanoate (n-C14:0) => AMP + Phosphatidylglycerol (ditetradecanoyl, n-C14:0) + Diphosphate  (cytosol)
   Genes: k141_255_37

8. 2-acyl-glycerophospho-glycerol acyltransferase (n-C16:0) (2AGPGAT160)
   2-Acyl-sn-glycero-3-phosphoglycerol (n-C16:0) + ATP + Hexadecanoate (n-C16:0) => AMP + Phosphatidylglycerol (dihexadecanoyl, n-C16:0) + Diphosphate  (cytosol)
   Genes: k141_255_37

9. 2-acyl-glycerophospho-glycerol acyltransferase (n-C18:0) (2AGPGAT180)
   2-Acyl-sn-glycero-3-phosphoglycerol (n-C18:0) + ATP + Octadecanoate (n-C18:0) => AMP + Phosphatidylglycerol (dioctadecanoyl, n-C18:0) + Diphosphate  (cytosol)
   Genes: k141_255_37

10. 2-acyl-glycerophospho-glycerol acyltransferase (n-C18:1) (2AGPGAT181)
   2-Acyl-sn-glycero-3-phosphoglycerol (n-C18:1) + ATP + Octadecenoate (n-C18:1) => AMP + Phosphatidylglycerol (dioctadec-11-enoyl, n-C18:1) + Diphosphate  (cytosol)
   Genes: k141_255_37

11. Acyl-(acyl carrier protein):phosphate acyltransferase (C12:0) (ACPPAT120)
   Dodecanoyl-ACP (n-C12:0ACP) + H+ + Phosphate => Acyl carrier protein + Dodecanoly-phosphate (n-C12:0)  (cytosol)
   Genes: k141_254_55 or (k141_254_51 and k141_254_55)

12. Acyl-phosphate:glycerol-3-phosphate acyltransferase (C12:0) (APG3PAT120)
   Dodecanoly-phosphate (n-C12:0) + Glycerol 3-phosphate => 1-dodecanoyl-sn-glycerol 3-phosphate + H+ + Phosphate  (cytosol)
   Genes: k141_73_20

13. 1-tetradecanoyl-sn-glycerol 3-phosphate O-acyltransferase (n-C12:0) (AGPAT120), EC 2.3.1.51
   1-dodecanoyl-sn-glycerol 3-phosphate + Dodecanoyl-ACP (n-C12:0ACP) => Acyl carrier protein + 1,2-didodecanoyl-sn-glycerol 3-phosphate  (cytosol)
   Genes: k141_271_2

14. CDP-diacylglycerol synthetase (n-C12:0) (DASYN120), EC 2.7.7.41
   CTP + H+ + 1,2-didodecanoyl-sn-glycerol 3-phosphate => CDP-1,2-didodecanoylglycerol + Diphosphate  (cytosol)
   Genes: k141_162_3 or k141_34_41

15. CDP-Diacylglycerol pyrophostatase (n-C12:0) (CDAPPA120), EC 3.6.1.26
   CDP-1,2-didodecanoylglycerol + H2O => CMP + 2 H+ + 1,2-didodecanoyl-sn-glycerol 3-phosphate  (cytosol)
   Genes: k141_2_20

16. Phosphatidate phosphatase (n-C12:0) (PAPA120)
   H2O + 1,2-didodecanoyl-sn-glycerol 3-phosphate => 1,2-Diacyl-sn-glycerol (didodecanoyl, n-C12:0) + Phosphate  (cytosol)
   Genes: k141_258_24

17. Diacylglycerol kinase (n-C12:0) (DAGK120)
   1,2-Diacyl-sn-glycerol (didodecanoyl, n-C12:0) + ATP => ADP + H+ + 1,2-didodecanoyl-sn-glycerol 3-phosphate  (cytosol)
   Genes: k141_257_18

18. Phosphatidylglycerol synthase (n-C12:0) (PGSA120), EC 2.7.8.5
   CDP-1,2-didodecanoylglycerol + Glycerol 3-phosphate => CMP + H+ + Phosphatidylglycerophosphate (didodecanoyl, n-C12:0)  (cytosol)
   Genes: k141_139_214

19. Phosphatidylglycerol phosphate phosphatase (n-C14:0) (PGPP120), EC 3.1.3.27
   H2O + Phosphatidylglycerophosphate (didodecanoyl, n-C12:0) => Phosphatidylglycerol (didodecanoyl, n-C12:0) + Phosphate  (cytosol)
   Genes: k141_251_29 or k141_258_24

20. Phosphatidylserine syntase (n-C12:0) (PSSA120), EC 2.7.8.8
   CDP-1,2-didodecanoylglycerol + L-Serine => CMP + H+ + Phosphatidylserine (didodecanoyl, n-C12:0)  (cytosol)
   Genes: k141_272_66

21. Phosphatidylserine decarboxylase (n-C12:0) (PSD120), EC 4.1.1.65
   H+ + Phosphatidylserine (didodecanoyl, n-C12:0) => CO2 + Phosphatidylethanolamine (didodecanoyl, n-C12:0)  (cytosol)
   Genes: k141_43_41

22. Acylphosphatase (C12:0) (APH120)
   Dodecanoly-phosphate (n-C12:0) + H2O => Dodecanoate (n-C12:0) + 2 H+ + Phosphate  (cytosol)
   Genes: k141_254_158

23. 2-acyl-glycerophospho-ethanolamine acyltransferase (n-C12:0) (2AGPEAT120)
   2-Acyl-sn-glycero-3-phosphoethanolamine (n-C12:0) + ATP + Dodecanoate (n-C12:0) => AMP + Phosphatidylethanolamine (didodecanoyl, n-C12:0) + Diphosphate  (cytosol)
   Genes: k141_255_37

24. 2-acyl-glycerophospho-glycerol acyltransferase (n-C12:0) (2AGPGAT120)
   2-Acyl-sn-glycero-3-phosphoglycerol (n-C12:0) + ATP + Dodecanoate (n-C12:0) => AMP + Phosphatidylglycerol (didodecanoyl, n-C12:0) + Diphosphate  (cytosol)
   Genes: k141_255_37

25. Acyl-(acyl carrier protein):phosphate acyltransferase (C14:1) (ACPPAT141)
   H+ + Phosphate + Cis-tetradec-7-enoyl-[acyl-carrier protein] (n-C14:1) => Acyl carrier protein + Tetradecanoyl-phosphate (n-C14:1)  (cytosol)
   Genes: k141_254_55 or (k141_254_51 and k141_254_55)

26. Acyl-phosphate:glycerol-3-phosphate acyltransferase (C14:1) (APG3PAT141)
   Glycerol 3-phosphate + Tetradecanoyl-phosphate (n-C14:1) => 1-tetradec-7-enoyl-sn-glycerol 3-phosphate + H+ + Phosphate  (cytosol)
   Genes: k141_73_20

27. 1-tetradec-7-enoyl-sn-glycerol 3-phosphate O-acyltransferase (n-C14:1) (AGPAT141), EC 2.3.1.51
   1-tetradec-7-enoyl-sn-glycerol 3-phosphate + Cis-tetradec-7-enoyl-[acyl-carrier protein] (n-C14:1) => Acyl carrier protein + 1,2-ditetradec-7-enoyl-sn-glycerol 3-phosphate  (cytosol)
   Genes: k141_271_2

28. CDP-diacylglycerol synthetase (n-C14:1) (DASYN141), EC 2.7.7.41
   CTP + H+ + 1,2-ditetradec-7-enoyl-sn-glycerol 3-phosphate => CDP-1,2-ditetradec-7-enoylglycerol + Diphosphate  (cytosol)
   Genes: k141_162_3 or k141_34_41

29. CDP-Diacylglycerol pyrophostatase (n-C14:1) (CDAPPA141), EC 3.6.1.26
   CDP-1,2-ditetradec-7-enoylglycerol + H2O => CMP + 2 H+ + 1,2-ditetradec-7-enoyl-sn-glycerol 3-phosphate  (cytosol)
   Genes: k141_2_20

30. Phosphatidate phosphatase (n-C14:1) (PAPA141)
   H2O + 1,2-ditetradec-7-enoyl-sn-glycerol 3-phosphate => 1,2-Diacyl-sn-glycerol (ditetradec-7-enoyl, n-C14:1) + Phosphate  (cytosol)
   Genes: k141_258_24

31. Diacylglycerol kinase (n-C14:1) (DAGK141)
   1,2-Diacyl-sn-glycerol (ditetradec-7-enoyl, n-C14:1) + ATP => ADP + H+ + 1,2-ditetradec-7-enoyl-sn-glycerol 3-phosphate  (cytosol)
   Genes: k141_257_18

32. Phosphatidylglycerol synthase (n-C14:1) (PGSA141)
   CDP-1,2-ditetradec-7-enoylglycerol + Glycerol 3-phosphate => CMP + H+ + Phosphatidylglycerophosphate (ditetradec-7-enoyl, n-C14:1)  (cytosol)
   Genes: k141_139_214

33. Phosphatidylglycerol phosphate phosphatase (n-C14:1) (PGPP141)
   H2O + Phosphatidylglycerophosphate (ditetradec-7-enoyl, n-C14:1) => Phosphatidylglycerol (ditetradec-7-enoyl, n-C14:1) + Phosphate  (cytosol)
   Genes: k141_251_29 or k141_258_24

34. Phosphatidylserine syntase (n-C14:1) (PSSA141)
   CDP-1,2-ditetradec-7-enoylglycerol + L-Serine => CMP + H+ + Phosphatidylserine (ditetradec-7-enoyl, n-C14:1)  (cytosol)
   Genes: k141_272_66

35. Phosphatidylserine decarboxylase (n-C14:1) (PSD141)
   H+ + Phosphatidylserine (ditetradec-7-enoyl, n-C14:1) => CO2 + Phosphatidylethanolamine (ditetradec-7-enoyl, n-C14:1)  (cytosol)
   Genes: k141_43_41

36. Acylphosphatase (C14:1) (APH141)
   H2O + Tetradecanoyl-phosphate (n-C14:1) => 2 H+ + Phosphate + Tetradecenoate (n-C14:1)  (cytosol)
   Genes: k141_254_158

37. 2-acyl-glycerophospho-ethanolamine acyltransferase (n-C14:1) (2AGPEAT141)
   2-Acyl-sn-glycero-3-phosphoethanolamine (n-C14:1) + ATP + Tetradecenoate (n-C14:1) => AMP + Phosphatidylethanolamine (ditetradec-7-enoyl, n-C14:1) + Diphosphate  (cytosol)
   Genes: k141_255_37

38. 2-acyl-glycerophospho-glycerol acyltransferase (n-C14:1) (2AGPGAT141)
   2-Acyl-sn-glycero-3-phosphoglycerol (n-C14:1) + ATP + Tetradecenoate (n-C14:1) => AMP + Phosphatidylglycerol (ditetradec-7-enoyl, n-C14:1) + Diphosphate  (cytosol)
   Genes: k141_255_37

39. Acyl-(acyl carrier protein):phosphate acyltransferase (C16:1) (ACPPAT161)
   H+ + Cis-hexadec-9-enoyl-[acyl-carrier protein] (n-C16:1) + Phosphate => Acyl carrier protein + Hexadecanoyl-phosphate (n-C16:1)  (cytosol)
   Genes: k141_254_55 or (k141_254_51 and k141_254_55)

40. Acyl-phosphate:glycerol-3-phosphate acyltransferase (C16:1) (APG3PAT161)
   Glycerol 3-phosphate + Hexadecanoyl-phosphate (n-C16:1) => 1-hexadec-9-enoyl-sn-glycerol 3-phosphate + H+ + Phosphate  (cytosol)
   Genes: k141_73_20

41. 1-hexadec-7-enoyl-sn-glycerol 3-phosphate O-acyltransferase (n-C16:1) (AGPAT161), EC 2.3.1.51
   1-hexadec-9-enoyl-sn-glycerol 3-phosphate + Cis-hexadec-9-enoyl-[acyl-carrier protein] (n-C16:1) => Acyl carrier protein + 1,2-dihexadec-9-enoyl-sn-glycerol 3-phosphate  (cytosol)
   Genes: k141_271_2

42. CDP-diacylglycerol synthetase (n-C16:1) (DASYN161), EC 2.7.7.41
   CTP + H+ + 1,2-dihexadec-9-enoyl-sn-glycerol 3-phosphate => CDP-1,2-dihexadec-9-enoylglycerol + Diphosphate  (cytosol)
   Genes: k141_162_3 or k141_34_41

43. CDP-Diacylglycerol pyrophostatase (n-C16:1) (CDAPPA161), EC 3.6.1.26
   CDP-1,2-dihexadec-9-enoylglycerol + H2O => CMP + 2 H+ + 1,2-dihexadec-9-enoyl-sn-glycerol 3-phosphate  (cytosol)
   Genes: k141_2_20

44. Phosphatidate phosphatase (n-C16:1) (PAPA161)
   H2O + 1,2-dihexadec-9-enoyl-sn-glycerol 3-phosphate => 1,2-Diacyl-sn-glycerol (dihexadec-9-enoyl, n-C16:1) + Phosphate  (cytosol)
   Genes: k141_258_24

45. Diacylglycerol kinase (n-C16:1) (DAGK161)
   1,2-Diacyl-sn-glycerol (dihexadec-9-enoyl, n-C16:1) + ATP => ADP + H+ + 1,2-dihexadec-9-enoyl-sn-glycerol 3-phosphate  (cytosol)
   Genes: k141_257_18

46. Phosphatidylglycerol synthase (n-C16:1) (PGSA161), EC 2.7.8.5
   CDP-1,2-dihexadec-9-enoylglycerol + Glycerol 3-phosphate => CMP + H+ + Phosphatidylglycerophosphate (dihexadec-9-enoyl, n-C16:1)  (cytosol)
   Genes: k141_139_214

47. Phosphatidylglycerol phosphate phosphatase (n-C16:1) (PGPP161), EC 3.1.3.27
   H2O + Phosphatidylglycerophosphate (dihexadec-9-enoyl, n-C16:1) => Phosphatidylglycerol (dihexadec-9-enoyl, n-C16:1) + Phosphate  (cytosol)
   Genes: k141_251_29 or k141_258_24

48. Phosphatidylserine syntase (n-C16:1) (PSSA161), EC 2.7.8.8
   CDP-1,2-dihexadec-9-enoylglycerol + L-Serine => CMP + H+ + Phosphatidylserine (dihexadec-9-enoyl, n-C16:1)  (cytosol)
   Genes: k141_272_66

49. Phosphatidylserine decarboxylase (n-C16:1) (PSD161), EC 4.1.1.65
   H+ + Phosphatidylserine (dihexadec-9-enoyl, n-C16:1) => CO2 + Phosphatidylethanolamine (dihexadec-9enoyl, n-C16:1)  (cytosol)
   Genes: k141_43_41

50. Acylphosphatase (C16:1) (APH161)
   H2O + Hexadecanoyl-phosphate (n-C16:1) => 2 H+ + Hexadecenoate (n-C16:1) + Phosphate  (cytosol)
   Genes: k141_254_158

51. 2-acyl-glycerophospho-ethanolamine acyltransferase (n-C16:1) (2AGPEAT161)
   2-Acyl-sn-glycero-3-phosphoethanolamine (n-C16:1) + ATP + Hexadecenoate (n-C16:1) => AMP + Phosphatidylethanolamine (dihexadec-9enoyl, n-C16:1) + Diphosphate  (cytosol)
   Genes: k141_255_37

52. 2-acyl-glycerophospho-glycerol acyltransferase (n-C16:1) (2AGPGAT161)
   2-Acyl-sn-glycero-3-phosphoglycerol (n-C16:1) + ATP + Hexadecenoate (n-C16:1) => AMP + Phosphatidylglycerol (dihexadec-9-enoyl, n-C16:1) + Diphosphate  (cytosol)
   Genes: k141_255_37

53. Aldose reductase (acetol) (ALR4x)
   Acetol cytosol + H+ + NADH => (R)-Propane-1,2-diol + NAD+  (cytosol)
   Genes: k141_2_51

54. Glycerophosphodiester phosphodiesterase (Glycerophosphocholine) (GPDDA1), EC 3.1.4.2, 3.1.4.46
   Sn-Glycero-3-phosphocholine + H2O => Choline + Glycerol 3-phosphate + H+  (cytosol)
   Genes: k141_118_53 or k141_170_107

55. Glycerol-3-phosphate acyltransferase (C12:0) (G3PAT120), EC 2.3.1.15
   Dodecanoyl-ACP (n-C12:0ACP) + Glycerol 3-phosphate => 1-dodecanoyl-sn-glycerol 3-phosphate + Acyl carrier protein  (cytosol)
   Genes: k141_254_55 or k141_257_17 or (k141_254_51 and k141_257_17)

56. Glycerol-3-phosphate acyltransferase (C14:1) (G3PAT141), EC 2.3.1.15
   Glycerol 3-phosphate + Cis-tetradec-7-enoyl-[acyl-carrier protein] (n-C14:1) => 1-tetradec-7-enoyl-sn-glycerol 3-phosphate + Acyl carrier protein  (cytosol)
   Genes: k141_257_17 or (k141_254_51 and k141_257_17)

57. Glycerol-3-phosphate acyltransferase (C16:1) (G3PAT161), EC 2.3.1.15
   Glycerol 3-phosphate + Cis-hexadec-9-enoyl-[acyl-carrier protein] (n-C16:1) => 1-hexadec-9-enoyl-sn-glycerol 3-phosphate + Acyl carrier protein  (cytosol)
   Genes: k141_254_55 or k141_257_17 or (k141_254_51 and k141_257_17)

58. Glycerol 3 phosphate dehydrogenase  NAD (G3PD1ir), EC 1.1.1.8, 1.1.1.94
   Dihydroxyacetone phosphate + H+ + NADH <=> Glycerol 3-phosphate + NAD+  (cytosol)
   Genes: k141_287_55

59. Glycerol 3 phosphate dehydrogenase  menaquinone 7 (G3PD4)
   Glycerol 3-phosphate + Menaquinone 7 => Dihydroxyacetone phosphate + Menaquinol 7  (cytosol)
   Genes: k141_170_83

60. Phosphatidylglycerol synthase (n-C14:0) (PGSA140)
   CDP-1,2-ditetradecanoylglycerol + Glycerol 3-phosphate => CMP + H+ + Phosphatidylglycerophosphate (ditetradecanoyl, n-C14:0)  (cytosol)
   Genes: k141_139_214

61. Phosphatidylglycerol phosphate phosphatase (n-C14:0) (PGPP140)
   H2O + Phosphatidylglycerophosphate (ditetradecanoyl, n-C14:0) => Phosphatidylglycerol (ditetradecanoyl, n-C14:0) + Phosphate  (cytosol)
   Genes: k141_251_29 or k141_258_24

62. Phosphatidylglycerol synthase (n-C16:0) (PGSA160), EC 2.7.8.5
   CDP-1,2-dihexadecanoylglycerol + Glycerol 3-phosphate => CMP + H+ + Phosphatidylglycerophosphate (dihexadecanoyl, n-C16:0)  (cytosol)
   Genes: k141_139_214

63. Phosphatidylglycerol phosphate phosphatase (n-C16:0) (PGPP160), EC 3.1.3.27
   H2O + Phosphatidylglycerophosphate (dihexadecanoyl, n-C16:0) => Phosphatidylglycerol (dihexadecanoyl, n-C16:0) + Phosphate  (cytosol)
   Genes: k141_251_29 or k141_258_24

64. Phosphatidylglycerol synthase (n-C18:0) (PGSA180), EC 2.7.8.5
   CDP-1,2-dioctadecanoylglycerol + Glycerol 3-phosphate => CMP + H+ + Phosphatidylglycerophosphate (dioctadecanoyl, n-C18:0)  (cytosol)
   Genes: k141_139_214

65. Phosphatidylglycerol phosphate phosphatase (n-C18:0) (PGPP180), EC 3.1.3.27
   H2O + Phosphatidylglycerophosphate (dioctadecanoyl, n-C18:0) => Phosphatidylglycerol (dioctadecanoyl, n-C18:0) + Phosphate  (cytosol)
   Genes: k141_251_29 or k141_258_24

66. Phosphatidylglycerol synthase (n-C18:1) (PGSA181), EC 2.7.8.5
   CDP-1,2-dioctadec-11-enoylglycerol + Glycerol 3-phosphate => CMP + H+ + Phosphatidylglycerophosphate (dioctadec-11-enoyl, n-C18:1)  (cytosol)
   Genes: k141_139_214

67. Phosphatidylglycerol phosphate phosphatase (n-C18:1) (PGPP181), EC 3.1.3.27
   H2O + Phosphatidylglycerophosphate (dioctadec-11-enoyl, n-C18:1) => Phosphatidylglycerol (dioctadec-11-enoyl, n-C18:1) + Phosphate  (cytosol)
   Genes: k141_251_29 or k141_258_24

68. Glycerophosphodiester phosphodiesterase (Glycerophosphocholine) (GPDDA1pp), EC 3.1.4.2, 3.1.4.46
   Sn-Glycero-3-phosphocholine + H2O => Choline + Glycerol 3-phosphate + H+  (periplasm)
   Genes: k141_118_53

69. Glycerophosphodiester phosphodiesterase (Glycerophosphoserine) (GPDDA3), EC 3.1.4.46
   Glycerophosphoserine + H2O => Glycerol 3-phosphate + H+ + L-Serine  (cytosol)
   Genes: k141_118_53 or k141_170_107

70. Glycerophosphodiester phosphodiesterase (Glycerophosphoserine) (GPDDA3pp), EC 3.1.4.46
   Glycerophosphoserine + H2O => Glycerol 3-phosphate + H+ + L-Serine  (periplasm)
   Genes: k141_118_53

71. Glycerophosphodiester phosphodiesterase (Glycerophosphoinositol) (GPDDA5), EC 3.1.4.44
   Sn-Glycero-3-phospho-1-inositol + H2O => Glycerol 3-phosphate + H+ + Myo-Inositol  (cytosol)
   Genes: k141_118_53 or k141_170_107

72. Glycerophosphodiester phosphodiesterase (Glycerophosphoinositol) (GPDDA5pp), EC 3.1.4.44
   Sn-Glycero-3-phospho-1-inositol + H2O => Glycerol 3-phosphate + H+ + Myo-Inositol  (periplasm)
   Genes: k141_118_53

73. Lysophospholipase L2 (2-acylglycerophosphotidate, n-C12:0) (LPLIPAL2A120), EC 3.1.1.5
   2-dodecanoyl-sn-glycerol 3-phosphate + H2O => Dodecanoate (n-C12:0) + Glycerol 3-phosphate + 2 H+  (cytosol)
   Genes: k141_91_57

74. Lysophospholipase L2 (2-acylglycerophosphotidate, n-C14:1) (LPLIPAL2A141), EC 3.1.1.5
   2-tetradec-7-enoyl-sn-glycerol 3-phosphate + H2O => Glycerol 3-phosphate + 2 H+ + Tetradecenoate (n-C14:1)  (cytosol)
   Genes: k141_91_57

75. Lysophospholipase L2 (2-acylglycerophosphotidate, n-C16:1) (LPLIPAL2A161)
   2-hexadec-9-enoyl-sn-glycerol 3-phosphate + H2O => Glycerol 3-phosphate + 2 H+ + Hexadecenoate (n-C16:1)  (cytosol)
   Genes: k141_91_57

76. Lysophospholipase L2 (2-acylglycerophosphoethanolamine, n-C12:0) (LPLIPAL2E120)
   2-Acyl-sn-glycero-3-phosphoethanolamine (n-C12:0) + H2O => Dodecanoate (n-C12:0) + Sn-Glycero-3-phosphoethanolamine + H+  (cytosol)
   Genes: k141_91_57

77. Glycerophosphodiester phosphodiesterase (Glycerophosphoethanolamine) (GPDDA2), EC 3.1.4.2, 3.1.4.46
   Sn-Glycero-3-phosphoethanolamine + H2O => Ethanolamine + Glycerol 3-phosphate + H+  (cytosol)
   Genes: k141_118_53 or k141_170_107

78. Lysophospholipase L2 (2-acylglycerophosphoethanolamine, n-C14:1) (LPLIPAL2E141)
   2-Acyl-sn-glycero-3-phosphoethanolamine (n-C14:1) + H2O => Sn-Glycero-3-phosphoethanolamine + H+ + Tetradecenoate (n-C14:1)  (cytosol)
   Genes: k141_91_57

79. Lysophospholipase L2 (2-acylglycerophosphoethanolamine, n-C16:1) (LPLIPAL2E161)
   2-Acyl-sn-glycero-3-phosphoethanolamine (n-C16:1) + H2O => Sn-Glycero-3-phosphoethanolamine + H+ + Hexadecenoate (n-C16:1)  (cytosol)
   Genes: k141_91_57

80. Lysophospholipase L2 (2-acylglycerophosphoglycerol, n-C12:0) (LPLIPAL2G120)
   2-Acyl-sn-glycero-3-phosphoglycerol (n-C12:0) + H2O => Dodecanoate (n-C12:0) + Glycerophosphoglycerol + H+  (cytosol)
   Genes: k141_91_57

81. Glycerophosphodiester phosphodiesterase (Glycerophosphoglycerol) (GPDDA4), EC 3.1.4.46
   Glycerophosphoglycerol + H2O => Glycerol 3-phosphate + Glycerol + H+  (cytosol)
   Genes: k141_118_53 or k141_170_107

82. Lysophospholipase L2 (2-acylglycerophosphoglycerol, n-C14:1) (LPLIPAL2G141)
   2-Acyl-sn-glycero-3-phosphoglycerol (n-C14:1) + H2O => Glycerophosphoglycerol + H+ + Tetradecenoate (n-C14:1)  (cytosol)
   Genes: k141_91_57